AGORA2 Escherichia coli P0305260 7: Tetrahydrobiopterin metabolism
Organism: Escherichia coli P0305260 7
3 reactions and 2 genes.

reaction | equation | compartment | EC | gene rule | PMID
DHPR: 6, 7-Dihydropteridine Reductase | 6,7-dihydrobiopterin + H+ + NADH → NAD+ + 5,6,7,8-tetrahydrobiopterin | cytosol | 1.5.1.34 | ECP03052607_RS03095 | -
GTPCI: GTP Cyclohydrolase I | GTP + H2O → 7,8-dihydroneopterin 3-triphosphate(4-) + Formate + H+ | cytosol | 3.5.4.16 | 1116081.3.2309_1.peg | -
r0398: NADPH:6, 7-Dihydropteridine Oxidoreductase Ec:1.5.1.34 | 6,7-dihydrobiopterin + H+ + NADPH → NADP+ + 5,6,7,8-tetrahydrobiopterin | cytosol | - | ECP03052607_RS03095 | -